L-aspartate degradation III (anaerobic) in an organism or community that the file does not name
Subsystem of Negativibacillus_faecipullorum_corn_gapFilled_adapted (ParkinsonLab/Chicken_microbiome), a genome-scale metabolic model of an organism or community that the file does not name. It holds 4 reactions and 2 genes.

reaction | equation | compartment | EC | gene rule | PMID
rxn00187_c0: L-Glutamate:ammonia ligase (ADP-forming) | NH3 + ATP + L-Glutamate => Phosphate + H+ + ADP + L-Glutamine | cytosol | 6.3.1.2 | k141_857_1208_3274 | -
rxn00347_c0: L-Aspartate ammonia-lyase | L-Aspartate => NH3 + Fumarate | cytosol | 4.3.1.1 | k141_808_1126_2490 | -
rxn31278_c0: glutamine synthetase, putative | NH3 + ATP + Undecaprenyl-diphospho-N-acetylmuramoyl-(N-acetylglucosamine)-L-alanyl-D-glutamyl-L-lysyl-D-alanyl-D-alanine => Phosphate + H+ + ADP + Undecaprenyl-diphospho-N-acetylmuramoyl-(N-acetylglucosamine)-L-alanyl-D-glutaminyl-L-lysyl-D-alanyl-D-alanine | cytosol | 6.3.1.2 | k141_857_1208_3274 | -
rxn31279_c0: glutamine synthetase, putative | NH3 + ATP + Undecaprenyl-diphospho-N-acetylmuramoyl--N-acetylglucosamine-L-ala-D-glu-meso-2-6-diaminopimeloyl-D-ala-D-ala => Phosphate + H+ + ADP + Undecaprenyl-diphospho-N-acetylmuramoyl-(N-acetylglucosamine)-L-alanyl-D-glutaminyl-meso-2,6-diaminopimeloyl-D-alanyl-D-alanine | cytosol | 6.3.1.2 | k141_857_1208_3274 | -